Pathway: Taurine and hypotaurine metabolism - Pseudomonas fluorescens A506
KEGG pathway pfc00430
Organism: Pseudomonas fluorescens A506 (Prokaryotes > Bacteria > other Gammaproteobacteria > Pseudomonas)
Derived from the reference map by orthology, which does not show that the pathway is active here.
Class: Metabolism > Metabolism of other amino acids

## Reactions
- Acetyl-CoA <=> Acetyl phosphate. Acetyl-CoA + Orthophosphate <=> CoA + Acetyl phosphate (R00230, EC 2.3.1.8). Catalysed by phosphate acetyltransferase: pta (PflA506_0751).
- L-Glutamate => 2-Oxoglutarate. L-Glutamate + NAD+ + H2O <=> 2-Oxoglutarate + Ammonia + NADH + H+ (R00243, EC 1.4.1.2). Catalysed by glutamate dehydrogenase: PflA506_2523.
- Taurine => 5-L-Glutamyl-taurine. (5-L-Glutamyl)-peptide + Taurine <=> Peptide + 5-L-Glutamyl-taurine (R01687, EC 2.3.2.2). Catalysed by gamma-glutamyltranspeptidase / glutathione hydrolase: ggt_2 (PflA506_0691).
- Taurine => Aminoacetaldehyde + Sulfite. Taurine + 2-Oxoglutarate + Oxygen <=> Sulfite + Aminoacetaldehyde + Succinate + CO2 (R05320, EC 1.14.11.17). Catalysed by taurine dioxygenase: tauD (PflA506_0252).
